One subsystem of F_prausnitzii_A2165 (cumbof/muODE), a genome-scale metabolic model of an organism or community that the file does not name: 8 reactions and 7 genes.

1. Phosphoenolpyruvate:UDP-N-acetyl-D-glucosamine 1-carboxyvinyl-transferase, EC 2.5.1.7
   Phosphoenolpyruvate + UDP-N-acetylglucosamine => Phosphate + UDP-N-acetylglucosamine enolpyruvate  (cytosol)
   Genes: CP022479_1_1035 or CP022479_1_2820

2. UDP-N-acetylmuramate:NADP+ oxidoreductase, EC 1.3.1.98
   H+ + NADH + UDP-N-acetylglucosamine enolpyruvate => NAD + UDP-MurNAc  (cytosol)
   Genes: CP022479_1_221

3. UDP-N-acetylmuramate:L-alanine ligase (ADP-forming), EC 6.3.2.8
   ATP + L-Alanine + UDP-MurNAc => Phosphate + H+ + ADP + UDP-N-acetylmuramoyl-L-alanine  (cytosol)
   Genes: CP022479_1_2462

4. UDP-N-acetylmuramate:NADP+ oxidoreductase, EC 1.3.1.98
   H+ + NADPH + UDP-N-acetylglucosamine enolpyruvate => NADP + UDP-MurNAc  (cytosol)
   Genes: CP022479_1_221

5. D-AlanineD-Alanine ligase (ADP-forming), EC 6.3.2.4
   ATP + 2 D-Alanine => Phosphate + H+ + ADP + Ala-Ala  (cytosol)
   Genes: CP022479_1_2492

6. UDP-N-acetylmuramoyl-L-alanyl-D-glutamyl-L-lysine:alanyl-D-alanine ligase (ADP-forming), EC 6.3.2.10
   ATP + Ala-Ala + UDP-N-acetylmuramoyl-L-alanyl-D-glutamyl-L-lysine => Phosphate + H+ + ADP + UDP-N-acetylmuramoyl-L-alanyl-D-glutamyl-L-lysyl-D-alanyl-D-alanine  (cytosol)
   Genes: CP022479_1_1415

7. UDP-N-acetylmuramoyl-L-alanyl-D-glutamyl-meso-2,6-diaminoheptanedioate:D-alanyl-D-alanine ligase(ADP-forming), EC 6.3.2.10
   ATP + Ala-Ala + UDP-N-acetylmuramoyl-L-alanyl-D-gamma-glutamyl-meso-2-6-diaminopimelate => Phosphate + H+ + ADP + UDP-N-acetylmuramoyl-L-alanyl-D-glutamyl-6-carboxy-L-lysyl-D-alanyl- D-alanine  (cytosol)
   Genes: CP022479_1_1415

8. UDP-N-acetylmuramoyl-L-alanyl-D-glutamate:(L)-meso-2,6-diaminoheptanedioate gamma-ligase (ADP-forming), EC 6.3.2.13
   ATP + meso-2,6-Diaminopimelate + UDP-N-acetylmuramoyl-L-alanyl-D-glutamate => Phosphate + H+ + ADP + UDP-N-acetylmuramoyl-L-alanyl-D-gamma-glutamyl-meso-2-6-diaminopimelate  (cytosol)
   Genes: CP022479_1_1410

Genes: CP022479_1_1035, CP022479_1_2820, CP022479_1_2492, CP022479_1_1410, CP022479_1_221, CP022479_1_2462, CP022479_1_1415

Subsystem: UDP-N-acetylmuramoyl-pentapeptide biosynthesis III (meso-diaminopimelate containing)